Citric acid cycle in Actinomyces sp ICM39
Subsystem of AGORA2 Actinomyces sp ICM39, a genome-scale metabolic model of Actinomyces sp ICM39, version 2.01. It holds 13 reactions and 7 genes.

1. succinate dehyrdogenase, EC 1.3.99.1
   FADH2 + Ubiquinone-8 <-> FAD + Ubiquinol-8  (cytosol)
   Genes: HMPREF1137_RS07615 and HMPREF1137_RS07620

2. 3-Carboxy-1-hydroxypropyl-ThPP:lipoamide, EC 1.2.4.2
   3-Carboxy-1-hydroxypropyl-ThPP + lipoamide <-> S-Succinyldihydrolipoamide + Thiamine diphosphate  (cytosol)
   Genes: HMPREF1137_RS07785

3. 2-oxoglutarate dehydrogenase, EC 1.2.4.2
   2-Oxoglutarate + H+ + Thiamine diphosphate -> 3-Carboxy-1-hydroxypropyl-ThPP + CO2  (cytosol)
   Genes: HMPREF1137_RS07785

4. fumarate reductase, EC 1.3.99.1
   Fumarate + Menaquinol 8 -> Menaquinone 8 + Succinate  (cytosol)
   Genes: HMPREF1137_RS07615 or (HMPREF1137_RS07620 and HMPREF1137_RS07615)

5. succinate dehydrogenase, EC 1.3.5.2
   FAD + Succinate <-> FADH2 + Fumarate  (cytosol)
   Genes: unknown gene and HMPREF1137_RS07615 and HMPREF1137_RS07620

6. fumarate reductase, EC 1.3.99.1
   2-Demethylmenaquinol 8 + Fumarate -> 2-Demethylmenaquinone 8 + Succinate  (cytosol)
   Genes: HMPREF1137_RS07615 or (HMPREF1137_RS07620 and HMPREF1137_RS07615)

7. succinate dehydrogenase (irreversible), EC 1.3.5.2
   Ubiquinone-8 + Succinate -> Fumarate + Ubiquinol-8  (cytosol)
   Genes: HMPREF1137_RS07615 or (HMPREF1137_RS07620 and HMPREF1137_RS07615)

8. fumarate reductase, EC 1.3.99.1
   Fumarate + Ubiquinol-8 -> Ubiquinone-8 + Succinate  (cytosol)

9. succinyl-CoA synthetase (ADP-forming), EC 6.2.1.5
   ATP + CoA + Succinate <-> ADP + phosphate + Succinyl-CoA  (cytosol)
   Genes: HMPREF1137_RS06145 and HMPREF1137_RS06150

10. succinyl-CoA:enzyme N6-(dihydrolipoyl)lysine S-succinyltransferase, irreversible
   dihydrolipoamide + Succinyl-CoA -> S-Succinyldihydrolipoamide + CoA  (cytosol)
   Genes: HMPREF1137_RS07785

11. Fumarase, EC 4.2.1.2
   Fumarate + H2O <-> L-malate  (cytosol)
   Genes: HMPREF1137_RS00220

12. Malate Dehydrogenase, EC 1.1.1.299, 1.1.1.37
   L-malate + NAD+ <-> H+ + NADH + Oxaloacetate  (cytosol)
   Genes: HMPREF1137_RS08260

13. phosphoenolpyruvate carboxykinase, EC 4.1.1.49
   ATP + Oxaloacetate <-> ADP + CO2 + Phosphoenolpyruvate  (cytosol)

Genes: HMPREF1137_RS07785, HMPREF1137_RS07615, HMPREF1137_RS07620, HMPREF1137_RS00220, HMPREF1137_RS08260, HMPREF1137_RS06145, HMPREF1137_RS06150